Lactobacillus brevis ATCC 367 (Tjmoutinho/Lactobacillus): Fructose and mannose metabolism
Organism: Levilactobacillus brevis ATCC 367
5 reactions and 5 genes.
The model file names no subsystems; reactions are grouped by the subsystem or pathway that their identifiers have in BiGG, VMH, KEGG or MetaCyc, so a group may be only a fragment of its pathway.

reaction | equation | compartment | EC | gene rule | PMID
ATP:D-glyceraldehyde 3-phosphotransferase | ATP + D-Glyceraldehyde <-> ADP + H+ + Glyceraldehyde3-phosphate | cytosol | 2.7.1.28 | 387344_._15_._peg_._410 | -
D-Glucitol:NAD+ 2-oxidoreductase | NAD + Sorbitol <-> NADH + H+ + D-Fructose | cytosol | 1.1.1.124, 1.1.1.138, 1.1.1.14 | 387344_._15_._peg_._2066 | -
ATP:D-fructose 1-phosphotransferase | ATP + D-Fructose <-> ADP + H+ + D-fructose-1-phosphate | cytosol | 2.7.1.3 | 387344_._15_._peg_._1669 | -
ATP:D-fructose-1-phosphate 6-phosphotransferase | ATP + D-fructose-1-phosphate <-> ADP + H+ + D-fructose-1,6-bisphosphate | cytosol | 2.7.1.56 | 387344_._15_._peg_._1809 | -
L-Rhamnulose-1-phosphate lactaldehyde-lyase | L-Rhamnulose 1-phosphate <-> Glycerone-phosphate + L-Lactaldehyde | cytosol | 4.1.2.19 | 387344_._15_._peg_._471 | -

Genes: 387344_._15_._peg_._410, 387344_._15_._peg_._1809, 387344_._15_._peg_._1669, 387344_._15_._peg_._2066, 387344_._15_._peg_._471